Pathway: Teichoic acid biosynthesis - Marinobacter sp. BSs20148
KEGG pathway mbs00552
Organism: Marinobacter sp. BSs20148 (Prokaryotes > Bacteria > other Gammaproteobacteria > Marinobacter)
Genes are placed on KEGG's reference pathway by orthology. The organism may not use every step.
Class: Metabolism > Glycan biosynthesis and metabolism

Reactions:
di-trans,poly-cis-Undecaprenyl diphosphate => di-trans,poly-cis-Undecaprenyl phosphate. di-trans,poly-cis-Undecaprenyl diphosphate + H2O <=> di-trans,poly-cis-Undecaprenyl phosphate + Orthophosphate (R05627, EC 3.6.1.27). Catalysed by undecaprenyl-diphosphatase: uppP (MRBBS_3625).
UDP-N-acetyl-alpha-D-glucosamine => UDP-2-acetamido-4-dehydro-2,6-dideoxyglucose. UDP-N-acetyl-alpha-D-glucosamine <=> UDP-2-acetamido-4-dehydro-2,6-dideoxyglucose + H2O (R10266, EC 4.2.1.135). Catalysed by UDP-N-acetylglucosamine 4,6-dehydratase: epsC (MRBBS_2494).
